# Exopolysaccharide biosynthesis - Yersinia pestis El Dorado
KEGG pathway ypl00543
Organism: Yersinia pestis El Dorado (Prokaryotes > Bacteria > Enterobacteria > Yersinia)
Derived from the reference map by orthology, which does not show that the pathway is active here.
Class: Metabolism > Glycan biosynthesis and metabolism

Extracellular polysaccharides or exopolysaccharides (EPS) are diverse macromolecules synthesized by microorganisms and secreted into the surrounding environment. Major parts of biofilms for bacterial communities are formed by exopolysaccharides, such as colonic acid, alginate, Psl polysaccharide, poly-N-acetyl-glucosamine and vibrio polysaccharide. Other examples of EPSs include amylovoran and stewartan in plant-pathogenic bacteria, as well as industrially used xanthan.

## Genes
wecA (CH46_1195): undecaprenyl-phosphate alpha-N-acetylglucosaminyl 1-phosphatetransferase [K02851; EC 2.7.8.33, 2.7.8.35]
CH46_1206: glycosyltransferase, WecB/TagA/CpsF family protein [K02852; EC 2.4.1.180]
CH46_1204: 4-alpha-L-fucosyltransferase glycosyl transferase group 56 family protein [K12582; EC 2.4.1.325]
pgaC (CH46_3162): poly-beta-1,6 N-acetyl-D-glucosamine synthase [K11936; EC 2.4.1.-]
pgaD (CH46_3161): poly-beta-1,6-N-acetyl-D-glucosamine biosynthesis protein PgaD [K11937]
cysE (CH46_845): serine O-acetyltransferase [K00640; EC 2.3.1.30]
